Pathway: Quorum sensing - Alteromonas macleodii ATCC 27126
KEGG pathway amac02024
Organism: Alteromonas macleodii ATCC 27126 (Prokaryotes > Bacteria > other Gammaproteobacteria > Alteromonas)
Derived from the reference map by orthology, which does not show that the pathway is active here.
Class: Cellular Processes > Cellular community - prokaryotes

Quorum sensing (QS) is a regulatory system that allows bacteria to share information about cell density and adjust gene expression accordingly. All QS bacteria produce and release chemical signal molecules called autoinducers (AIs) that increase in concentration as a function of cell density. The most commonly studied AIs belong to one of the following three categories: acylated homoserine lactones, also referred to as AI-1, used by Gram-negative bacteria; peptide signals, used by Gram-positive bacteria; and AI-2, used by both Gram-negative and Gram-positive bacteria. QS can be divided into at least 4 steps: production of AIs by the bacterial cell; release of AIs, either actively or passively, into the surrounding environment; recognition of AIs by specific receptors; and leading to changes in gene regulation once they exceed a threshold concentration. The processes controlled by QS include virulence, competence, conjugation, antibiotic production, motility, sporulation, and biofilm formation.

Interactions and regulation (reference wiring, genes placed by orthology):
MASE_06025 [glrK] activates MASE_06035 [glrR] by phosphorylation.
MASE_06035 [glrR] indirectly represses expression of MASE_15670 [fusK] and MASE_15665 [fusR].
MASE_15670 [fusK] activates MASE_15665 [fusR] by phosphorylation.
transcriptional regulator/MASE_11700 [crp] induces expression of MASE_08050 [zur]/MASE_17860 [zur].

Genes:
MASE_17805: RNA-binding protein Hfq [K03666]
MASE_06480: anthranilate synthase component I [K01657; EC 4.1.3.27]
MASE_06475: glutamine amido-transferase [K01658; EC 4.1.3.27]
MASE_04335: rhamnosyltransferase [K12990; EC 2.4.1.-]
MASE_05940: phospho-2-dehydro-3-deoxyheptonate aldolase [K01626; EC 2.5.1.54]
MASE_06315: phospho-2-dehydro-3-deoxyheptonate aldolase [K01626; EC 2.5.1.54]
MASE_06025: two-component system sensor kinase [K07711; EC 2.7.13.3]
MASE_06035: two-component system response regulator [K07715]
MASE_06325: response regulator [K07667]
MASE_15670: 2-keto-4-pentenoate hydratase [K20263; EC 2.7.13.3]
MASE_15665: response regulator (activator) in two-component regulatory system wtih UhpB [K20264]
MASE_17360: Glutamate decarboxylase putative [K01580; EC 4.1.1.15]
MASE_15105: signal peptide prediction [K02055]
MASE_03550: extracellular ligand-binding receptor [K01999]
MASE_03885: pectate lyase [K01728; EC 4.2.2.2]
MASE_18730: pectin methylesterase pme8A [K01728; EC 4.2.2.2]
MASE_03100: long-chain-fatty-acid--CoA ligase [K01897; EC 6.2.1.3]
MASE_10955: AMP-binding protein [K01897; EC 6.2.1.3]
MASE_11985: acyl-CoA synthetase [K01897; EC 6.2.1.3]
MASE_11700: cyclic nucleotide-binding protein [K10914]
transcriptional regulator (MASE_16150): crp/fnr family protein [K10914]
MASE_08050: Fe2+/Zn2+ uptake regulation protein [K09823]
MASE_17860: ferric uptake regulator family protein [K09823]
MASE_00675: GTP cyclohydrolase II [K01497; EC 3.5.4.25]
MASE_12425: Riboflavin biosynthesis protein RibD [K11752; EC 3.5.4.26, 1.1.1.193]
MASE_01880: putative outer membrane efflux protein [K18139]
MASE_02450: RND efflux system outer membrane lipoprotein [K18139]
MASE_03635: NodT family RND efflux system outer membrane lipoprotein [K18139]
MASE_13560: extracellular solute-binding protein [K02035]
MASE_13565: binding-protein-dependent transporter inner membrane component [K02033]
MASE_13570: binding-protein-dependent transporter inner membrane component [K02034]
MASE_13575: ABC transporter ATP-binding protein [K02031, K02032]
MASE_19820: inner membrane protein, 60 kDa [K03217]
MASE_15660: putative secreted serine protease [K14645; EC 3.4.21.-]
MASE_16900: cold-active serine alkaline protease [K14645; EC 3.4.21.-]
MASE_03515: bifunctional preprotein translocase subunit SecD/SecF [K12257]
MASE_17570: Preprotein translocase subunit SecE [K03073]
MASE_08700: protein-export membrane protein secG [K03075]
yajC (MASE_12945): preprotein translocase subunit YajC [K03210]
MASE_14150: preprotein translocase subunit SecA [K03070; EC 7.4.2.8]
MASE_17295: signal recognition particle GTPase [K03110]
MASE_01895: preprotein translocase subunit SecB [K03071]
MASE_05845: signal recognition particle protein [K03106; EC 3.6.5.4]
